L-phenylalanine degradation III in an organism or community that the file does not name
Subsystem of YL27 (AGStecher/OMM12-Resource), a genome-scale metabolic model of an organism or community that the file does not name. It holds 4 reactions and 3 genes.

1. L-Tryptophan:2-oxoglutarate aminotransferase (rxn00483_c0), EC 2.6.1.1, 2.6.1.57, 2.6.1.27
   2-Oxoglutarate + L-Tryptophan <-> L-Glutamate + Indolepyruvate  (cytosol)
   Genes: QQR10313_1

2. L-Phenylalanine:2-oxoglutarate aminotransferase (rxn00493_c0), EC 2.6.1.1, 2.6.1.57, 2.6.1.27
   2-Oxoglutarate + L-Phenylalanine <-> L-Glutamate + Phenylpyruvate  (cytosol)
   Genes: QQR10070_1 or QQR10313_1

3. 5-Hydroxy-L-tryptophan:2-oxoglutarate aminotransferase (rxn01947_c0), EC 2.6.1.1, 2.6.1.57, 2.6.1.27
   2-Oxoglutarate + 5-Hydroxy-L-tryptophan <-> L-Glutamate + 5-Hydroxyindolepyruvate  (cytosol)
   Genes: QQR10313_1

4. Glycerol:NAD+ oxidoreductase (rxn00763_c0), EC 1.1.1.21, 1.1.1.139
   NAD + Glycerol <-> H+ + NADH + D-Glyceraldehyde  (cytosol)
   Genes: QQR09098_1